Tyrosine metabolism in an organism or community that the file does not name
Subsystem of S5_minglc_871_04-11-2021 (andreas-wagner-uzh/community-assembly-2022), a genome-scale metabolic model of an organism or community that the file does not name. It holds 9 reactions.
The model file names no subsystems; reactions are grouped by the subsystem or pathway that their identifiers have in BiGG, VMH, KEGG or MetaCyc, so a group may be only a fragment of its pathway.

1. 4-Fumarylacetoacetate fumarylhydrola
   H2O + Fumarylacetoacetate => fum + acac  (cytosol)

2. 5-carboxymethyl-2-hydroxymuconic-semialdehyde:NAD+ oxidoreductase
   H2O + NAD + 5-Carboxymethyl-2-hydroxymuconic semialdehyde <=> NADH + H+ + 5-Carboxymethyl-2-hydroxymuconate  (cytosol)

3. 4-hydroxyphenylpyruvate carboxy-lyase
   p-hydroxyphenylpyruvate => CO2 + 4-Hydroxyphenylacetaldehyde  (cytosol)

4. 4-Hydroxyphenylacetaldehyde:NAD+ oxidoreductase
   H2O + NAD + 4-Hydroxyphenylacetaldehyde => NADH + H+ + 4-Hydroxyphenylacetate  (cytosol)

5. 3,4-Dihydroxymandelaldehyde:NADP+ oxidoreductase
   H2O + NADP + 3,4-Dihydroxymandelaldehyde <=> NADPH + H+ + Dihydroxymandelic acid  (cytosol)

6. Homogentisate:oxygen 1,2-oxidoreductase (decyclizing)
   O2 + Homogentisate => 4-Maleylacetoacetate  (cytosol)

7. Gentisate:oxygen 1,2-oxidoreductase (decyclizing)
   O2 + Gentisate => Maleylpyruvate  (cytosol)

8. L-Tyrosine:oxygen oxidoreductase
   O2 + 2 H+ + L-Tyrosine => H2O + L-Dopa  (cytosol)

9. 3-Hydroxy-L-tyrosine carboxy-lyase
   L-Dopa => CO2 + dopa  (cytosol)